Folate biosynthesis in Lacticaseibacillus rhamnosus ATCC 21052
Subsystem of Lactobacillus rhamnosus ATCC 21052 (Tjmoutinho/Lactobacillus), a genome-scale metabolic model of Lacticaseibacillus rhamnosus ATCC 21052. It holds 4 reactions and 2 genes.
The model file names no subsystems; reactions are grouped by the subsystem or pathway that their identifiers have in BiGG, VMH, KEGG or MetaCyc, so a group may be only a fragment of its pathway.

reaction | equation | compartment | EC | gene rule | PMID
rxn01313_c: 5,6,7,8-tetrahydrobiopterin:NAD+ oxidoreductase | NADH + H+ + Dihydrobiopterin ⇌ NAD + Tetrahydrobiopterin | cytosol | 1.5.1.34, 1.6.99.7 | 1002365_._5_._peg_._674 | -
rxn01314_c: 5,6,7,8-tetrahydrobiopterin:NADP+ oxidoreductase | NADPH + H+ + Dihydrobiopterin ⇌ NADP + Tetrahydrobiopterin | cytosol | 1.5.1.34 | 1002365_._5_._peg_._674 | -
rxn01603_c: 7,8-dihydropteroate:L-glutamate ligase (ADP-forming) | ATP + L-Glutamate + Dihydropteroate → ADP + Phosphate + H+ + Dihydrofolate | cytosol | 6.3.2.12, 6.3.2.17 | 1002365_._5_._peg_._309 and 1002365_._5_._peg_._309 | -
rxn00689_c: Tetrahydrofolate:L-glutamate gamma-ligase (ADP-forming) | ATP + L-Glutamate + Tetrahydrofolate → ADP + Phosphate + H+ + THF-L-glutamate | cytosol | 6.3.2.17 | 1002365_._5_._peg_._309 and 1002365_._5_._peg_._309 | -